Starch and sucrose metabolism - Methanothermobacter sp. CaT2
KEGG pathway metc00500
Organism: Methanothermobacter sp. CaT2 (Prokaryotes > Archaea > Methanobacteriota > Methanothermobacter)
Genes are placed on KEGG's reference pathway by orthology. The organism may not use every step.
Class: Metabolism > Carbohydrate metabolism

Reactions:
  D-Glucose 1-phosphate => UDP-glucose. UTP + D-Glucose 1-phosphate <=> Diphosphate + UDP-glucose (R00289, EC 2.7.7.9). Catalysed by UTP--glucose-1-phosphate uridylyltransferase: MTCT_0562.
  D-Glucose 1-phosphate <=> D-Glucose 6-phosphate (R08639, EC 5.4.2.2). Catalysed by phosphomannomutase / phosphoglucomutase: MTCT_1443.
  UDP-glucose + D-Glucose 6-phosphate => alpha,alpha'-Trehalose 6-phosphate. UDP-glucose + alpha-D-Glucose 6-phosphate <=> UDP + alpha,alpha'-Trehalose 6-phosphate (R02737, EC 2.4.1.15). Catalysed by trehalose 6-phosphate synthase: MTCT_1603.
  alpha,alpha'-Trehalose 6-phosphate => alpha,alpha-Trehalose. alpha,alpha'-Trehalose 6-phosphate + H2O <=> alpha,alpha-Trehalose + Orthophosphate (R02778, EC 3.1.3.12). Catalysed by trehalose 6-phosphate phosphatase: MTCT_1606.
